240612_draft_model (AzizBenA/iABA974_SoF1_GEM): Alanine and Aspartate Metabolism
Organism: an organism or community that the file does not name
6 reactions and 11 genes.
The model file names no subsystems; reactions are grouped by the subsystem or pathway that their identifiers have in BiGG, VMH, KEGG or MetaCyc, so a group may be only a fragment of its pathway.

- L-Alanine <-> D-Alanine in the cytosol. Alanine racemase (EC 5.1.1.1), encoded by AAFOLC_09375 or AAFOLC_10310.
- D-Alanine + Flavin adenine dinucleotide oxidized + H2O -> Flavin adenine dinucleotide reduced + Ammonium + Pyruvate in the cytosol. D-Amino acid dehydrogenase (EC 1.4.99.1), encoded by AAFOLC_10305 or AAFOLC_12295 or AAFOLC_19200.
- 2-Oxoglutarate + L-Alanine <-> L-Glutamate + Pyruvate in the cytosol. L-alanine transaminase (EC 2.6.1.2), encoded by AAFOLC_05700 or AAFOLC_14095.
- 2-Oxoglutarate + L-Aspartate <-> L-Glutamate + Oxaloacetate in the cytosol. Aspartate transaminase (EC 2.6.1.1), encoded by AAFOLC_04000 or AAFOLC_05700 or AAFOLC_09940.
- L-Alanine + Oxaloacetate <-> L-Aspartate + Pyruvate in the cytosol. E L-alanine-alpha-keto acid aminotransferase (EC 2.6.1.12), encoded by AAFOLC_20155.
- L-Aspartate + ATP + L-Glutamine + H2O -> AMP + L-Asparagine + L-Glutamate + H+ + Diphosphate in the cytosol. Asparagine synthase (glutamine-hydrolysing) (EC 6.3.5.4), encoded by AAFOLC_18820.